Pathway: Biosynthesis of secondary metabolites - Cupriavidus necator H16 (part 1 of 3)
KEGG pathway reh01110
Organism: Cupriavidus necator H16 (Prokaryotes > Bacteria > Betaproteobacteria > Cupriavidus)
The steps and any description are KEGG's general ones. This genome's genes are matched to them by orthology.
Class: Pathway map

## Heme biosynthesis, plants and bacteria, glutamate => heme (module M00121, complete in this genome)
1) L-Glutamate <=> L-Glutamyl-tRNA(Glu). tRNA(Glu) + L-Glutamate + ATP <=> L-Glutamyl-tRNA(Glu) + Diphosphate + AMP (R05578, EC 6.1.1.17). Catalysed by glutamyl-tRNA synthetase: gltX1 (H16_A2403).
2) L-Glutamyl-tRNA(Glu) <=> (S)-4-Amino-5-oxopentanoate. L-Glutamyl-tRNA(Glu) + NADPH + H+ <=> (S)-4-Amino-5-oxopentanoate + tRNA(Glu) + NADP+ (R04109, EC 1.2.1.70). Catalysed by glutamyl-tRNA reductase: hemA (H16_A3339).
3) (S)-4-Amino-5-oxopentanoate <=> 5-Aminolevulinate. 5-Aminolevulinate <=> (S)-4-Amino-5-oxopentanoate (R02272, EC 5.4.3.8). Catalysed by glutamate-1-semialdehyde 2,1-aminomutase: hemL (H16_A0734).
4) 5-Aminolevulinate <=> Porphobilinogen. 2 5-Aminolevulinate <=> Porphobilinogen + 2 H2O (R00036, EC 4.2.1.24). Catalysed by porphobilinogen synthase: hemB (H16_A3453).
5) Porphobilinogen <=> Hydroxymethylbilane. 4 Porphobilinogen + H2O <=> Hydroxymethylbilane + 4 Ammonia (R00084, EC 2.5.1.61). Catalysed by hydroxymethylbilane synthase: hemC (H16_A2920).
6) Hydroxymethylbilane <=> Uroporphyrinogen III. Hydroxymethylbilane <=> Uroporphyrinogen III + H2O (R03165, EC 4.2.1.75). Catalysed by uroporphyrinogen III methyltransferase / synthase: hemXD (H16_A2919).
7) Uroporphyrinogen III <=> Coproporphyrinogen III. Uroporphyrinogen III <=> Coproporphyrinogen III + 4 CO2 (R03197, EC 4.1.1.37). Catalysed by uroporphyrinogen decarboxylase: hemE (H16_A3633).
8) Coproporphyrinogen III <=> Protoporphyrinogen IX. Coproporphyrinogen III + Oxygen <=> Protoporphyrinogen IX + 2 CO2 + 2 H2O (R03220, EC 1.3.3.3). Catalysed by coproporphyrinogen III oxidase: hemF (H16_A0914). Alternatively: Coproporphyrinogen III + 2 S-Adenosyl-L-methionine <=> Protoporphyrinogen IX + 2 CO2 + 2 L-Methionine + 2 5'-Deoxyadenosine (R06895, EC 1.3.98.3). Catalysed by oxygen-independent coproporphyrinogen III oxidase: hemN (H16_A3615).
9) Protoporphyrinogen IX => Protoporphyrin. Protoporphyrinogen IX + 3 Oxygen <=> Protoporphyrin + 3 Hydrogen peroxide (R03222, EC 1.3.3.4). Catalysed by protoporphyrinogen/coproporphyrinogen III oxidase: h16_B2453 (H16_B2453). Alternatively: Protoporphyrinogen IX + 3 Acceptor <=> Protoporphyrin + 3 Reduced acceptor (R12605, EC 1.3.99.-). Catalysed by protoporphyrinogen IX oxidase: h16_A3135 (H16_A3135).
10) Protoporphyrin <=> Heme. Protoporphyrin + Fe2+ <=> Heme + 2 H+ (R00310, EC 4.98.1.1). Catalysed by protoporphyrin/coproporphyrin ferrochelatase: hemH (H16_A1134).

## Valine/isoleucine biosynthesis, pyruvate => valine / 2-oxobutanoate => isoleucine (module M00019, complete in this genome)
1) Pyruvate <=> (S)-2-Acetolactate. (S)-2-Acetolactate + CO2 <=> 2 Pyruvate (R00226, EC 2.2.1.6). Catalysed by acetolactate synthase I/II/III large subunit: ilvB (H16_A1035), h16_A2231 (H16_A2231), h16_B0313 (H16_B0313), h16_B0589 (H16_B0589), h16_B0735 (H16_B0735), h16_B2452 (H16_B2452); acetolactate synthase I/III small subunit: ilvH (H16_A1036).
2) (S)-2-Acetolactate <=> 3-Hydroxy-3-methyl-2-oxobutanoic acid (R05071, EC 1.1.1.86). Catalysed by ketol-acid reductoisomerase: ilvC (H16_A1037).
3) 3-Hydroxy-3-methyl-2-oxobutanoic acid <=> (R)-2,3-Dihydroxy-3-methylbutanoate. (R)-2,3-Dihydroxy-3-methylbutanoate + NADP+ <=> 3-Hydroxy-3-methyl-2-oxobutanoic acid + NADPH + H+ (R04440, EC 1.1.1.86). Catalysed by ketol-acid reductoisomerase: ilvC.
Alternative to steps 2-3: (S)-2-Acetolactate => (R)-2,3-Dihydroxy-3-methylbutanoate. (R)-2,3-Dihydroxy-3-methylbutanoate + NADP+ <=> (S)-2-Acetolactate + NADPH + H+ (R04439, EC 1.1.1.86). Catalysed by ketol-acid reductoisomerase: ilvC.
4) (R)-2,3-Dihydroxy-3-methylbutanoate <=> 3-Methyl-2-oxobutanoic acid. (R)-2,3-Dihydroxy-3-methylbutanoate <=> 3-Methyl-2-oxobutanoic acid + H2O (R04441, EC 4.2.1.9). Catalysed by dihydroxy-acid dehydratase: h16_A2987 (H16_A2987), h16_B0280 (H16_B0280).
5) 3-Methyl-2-oxobutanoic acid <=> L-Valine. L-Valine + 2-Oxoglutarate <=> 3-Methyl-2-oxobutanoic acid + L-Glutamate (R01214, EC 2.6.1.42). Catalysed by branched-chain amino acid aminotransferase: h16_A0561 (H16_A0561).
6) New starting compound: 2-Oxobutanoate <=> (S)-2-Aceto-2-hydroxybutanoate. Pyruvate + 2-Oxobutanoate <=> (S)-2-Aceto-2-hydroxybutanoate + CO2 (R08648, EC 2.2.1.6). Catalysed by acetolactate synthase I/II/III large subunit: ilvB, h16_A2231, h16_B0313, h16_B0589, h16_B0735, h16_B2452; acetolactate synthase I/III small subunit: ilvH.
7) (S)-2-Aceto-2-hydroxybutanoate <=> (R)-3-Hydroxy-3-methyl-2-oxopentanoate (R05069, EC 1.1.1.86). Catalysed by ketol-acid reductoisomerase: ilvC.
8) (R)-3-Hydroxy-3-methyl-2-oxopentanoate <=> (R)-2,3-Dihydroxy-3-methylpentanoate. (R)-2,3-Dihydroxy-3-methylpentanoate + NADP+ <=> (R)-3-Hydroxy-3-methyl-2-oxopentanoate + NADPH + H+ (R05068, EC 1.1.1.86). Catalysed by ketol-acid reductoisomerase: ilvC.
9) (R)-2,3-Dihydroxy-3-methylpentanoate <=> (S)-3-Methyl-2-oxopentanoic acid. (R)-2,3-Dihydroxy-3-methylpentanoate <=> (S)-3-Methyl-2-oxopentanoic acid + H2O (R05070, EC 4.2.1.9). Catalysed by dihydroxy-acid dehydratase: h16_A2987, h16_B0280.
10) (S)-3-Methyl-2-oxopentanoic acid <=> L-Isoleucine. L-Isoleucine + 2-Oxoglutarate <=> (S)-3-Methyl-2-oxopentanoic acid + L-Glutamate (R02199, EC 2.6.1.42). Catalysed by branched-chain amino acid aminotransferase: h16_A0561.

## Histidine biosynthesis, PRPP => histidine (module M00026, complete in this genome)
1) 5-Phospho-alpha-D-ribose 1-diphosphate <=> 1-(5-Phospho-D-ribosyl)-ATP. 1-(5-Phospho-D-ribosyl)-ATP + Diphosphate <=> ATP + 5-Phospho-alpha-D-ribose 1-diphosphate (R01071, EC 2.4.2.17). Catalysed by ATP phosphoribosyltransferase: hisG (H16_A3417); ATP phosphoribosyltransferase regulatory subunit: hisZ (H16_A2355).
2) 1-(5-Phospho-D-ribosyl)-ATP <=> Phosphoribosyl-AMP. 1-(5-Phospho-D-ribosyl)-ATP + H2O <=> Phosphoribosyl-AMP + Diphosphate (R04035, EC 3.6.1.31). Catalysed by phosphoribosyl-ATP pyrophosphohydrolase: hisE (H16_A3408).
3) Phosphoribosyl-AMP <=> 5-(5-Phospho-D-ribosylaminoformimino)-1-(5-phosphoribosyl)-imidazole-4-carboxamide. Phosphoribosyl-AMP + H2O <=> 5-(5-Phospho-D-ribosylaminoformimino)-1-(5-phosphoribosyl)-imidazole-4-carboxamide (R04037, EC 3.5.4.19). Catalysed by phosphoribosyl-AMP cyclohydrolase: hisI (H16_A3409).
4) 5-(5-Phospho-D-ribosylaminoformimino)-1-(5-phosphoribosyl)-imidazole-4-carboxamide <=> N-(5'-Phospho-D-1'-ribulosylformimino)-5-amino-1-(5''-phospho-D-ribosyl)-4-imidazolecarboxamide (R04640, EC 5.3.1.16). Catalysed by phosphoribosylformimino-5-aminoimidazole carboxamide ribotide isomerase: hisA (H16_A3411).
5) N-(5'-Phospho-D-1'-ribulosylformimino)-5-amino-1-(5''-phospho-D-ribosyl)-4-imidazolecarboxamide <=> D-erythro-1-(Imidazol-4-yl)glycerol 3-phosphate. N-(5'-Phospho-D-1'-ribulosylformimino)-5-amino-1-(5''-phospho-D-ribosyl)-4-imidazolecarboxamide + L-Glutamine <=> D-erythro-1-(Imidazol-4-yl)glycerol 3-phosphate + 1-(5'-Phosphoribosyl)-5-amino-4-imidazolecarboxamide + L-Glutamate (R04558, EC 4.3.2.10). Catalysed by imidazole glycerol-phosphate synthase subunit HisF: hisF (H16_A3410); imidazole glycerol-phosphate synthase subunit HisH: hisH (H16_A3412).
6) D-erythro-1-(Imidazol-4-yl)glycerol 3-phosphate <=> 3-(Imidazol-4-yl)-2-oxopropyl phosphate. D-erythro-1-(Imidazol-4-yl)glycerol 3-phosphate <=> 3-(Imidazol-4-yl)-2-oxopropyl phosphate + H2O (R03457, EC 4.2.1.19). Catalysed by imidazoleglycerol-phosphate dehydratase: hisB (H16_A3414).
7) 3-(Imidazol-4-yl)-2-oxopropyl phosphate <=> L-Histidinol phosphate. L-Histidinol phosphate + 2-Oxoglutarate <=> 3-(Imidazol-4-yl)-2-oxopropyl phosphate + L-Glutamate (R03243, EC 2.6.1.9). Catalysed by histidinol-phosphate aminotransferase: hisC1 (H16_A0793), hisC2 (H16_A3415).
8) L-Histidinol phosphate <=> L-Histidinol. L-Histidinol phosphate + H2O <=> L-Histidinol + Orthophosphate (R03013, EC 3.1.3.15). Catalysed by histidinol-phosphatase: serB2 (H16_A3080), serB3 (H16_B1164).
9) L-Histidinol <=> L-Histidinal. L-Histidinol + NAD+ <=> L-Histidinal + NADH + H+ (R03012, EC 1.1.1.23). Catalysed by histidinol dehydrogenase: hisD (H16_A3416).
10) L-Histidinal <=> L-Histidine. L-Histidinal + H2O + NAD+ <=> L-Histidine + NADH + H+ (R01163, EC 1.1.1.23). Catalysed by histidinol dehydrogenase: hisD.

## Ubiquinone biosynthesis, O2-independent, prokaryotes, chorismate (+ polyprenyl-PP) => ubiquinol (module M00989, complete in this genome)
1) Chorismate <=> 4-Hydroxybenzoate. 4-Hydroxybenzoate + Pyruvate <=> Chorismate (R01302, EC 4.1.3.40). Catalysed by chorismate lyase: h16_A3165 (H16_A3165).
2) 4-Hydroxybenzoate + all-trans-Polyprenyl diphosphate <=> 4-Hydroxy-3-polyprenylbenzoate. all-trans-Polyprenyl diphosphate + 4-Hydroxybenzoate <=> 4-Hydroxy-3-polyprenylbenzoate + Diphosphate (R05000, EC 2.5.1.39). Catalysed by 4-hydroxybenzoate polyprenyltransferase: h16_A3107 (H16_A3107).
3) 4-Hydroxy-3-polyprenylbenzoate <=> 2-Polyprenylphenol. 2-Polyprenylphenol + CO2 <=> 4-Hydroxy-3-polyprenylbenzoate (R04985, EC 4.1.1.98). Catalysed by 4-hydroxy-3-polyprenylbenzoate decarboxylase: ubiD (H16_A2859); flavin prenyltransferase: ubiX1 (H16_A3344).
4) 2-Polyprenylphenol <=> 2-Polyprenyl-6-hydroxyphenol. 2-Polyprenylphenol + Prephenate + Acceptor <=> 2-Polyprenyl-6-hydroxyphenol + Phenylpyruvate + CO2 + Reduced acceptor (R13439, EC 1.97.1.15). Catalysed by 2-(all-trans-polyprenyl)phenol 6-hydroxylase (prephenate) UbiU: h16_B2330 (H16_B2330), PHG257; 2-(all-trans-polyprenyl)phenol 6-hydroxylase (prephenate) UbiV: h16_B2329 (H16_B2329), PHG256.
5) 2-Polyprenyl-6-hydroxyphenol <=> 2-Polyprenyl-6-methoxyphenol. 2-Polyprenyl-6-hydroxyphenol + S-Adenosyl-L-methionine <=> 2-Polyprenyl-6-methoxyphenol + S-Adenosyl-L-homocysteine (R08769, EC 2.1.1.222). Catalysed by 2-polyprenyl-6-hydroxyphenyl methylase / 3-demethylubiquinone-9 3-methyltransferase: ubiG (H16_A0787).
6) 2-Polyprenyl-6-methoxyphenol <=> 2-Methoxy-6-all-trans-polyprenyl-1,4-benzoquinol. 2-Polyprenyl-6-methoxyphenol + Prephenate + Acceptor <=> 2-Methoxy-6-all-trans-polyprenyl-1,4-benzoquinol + Phenylpyruvate + CO2 + Reduced acceptor (R13440, EC 1.97.1.15). Catalysed by 2-(all-trans-polyprenyl)phenol 6-hydroxylase (prephenate) UbiU: h16_B2330, PHG257; 2-(all-trans-polyprenyl)phenol 6-hydroxylase (prephenate) UbiV: h16_B2329, PHG256.
7) 2-Methoxy-6-all-trans-polyprenyl-1,4-benzoquinol <=> 5-Methoxy-2-methyl-3-(all-trans-polyprenyl)benzene-1,4-diol. S-Adenosyl-L-methionine + 2-Methoxy-6-all-trans-polyprenyl-1,4-benzoquinol <=> S-Adenosyl-L-homocysteine + 5-Methoxy-2-methyl-3-(all-trans-polyprenyl)benzene-1,4-diol (R09737, EC 2.1.1.201). Catalysed by demethylmenaquinone methyltransferase / 2-methoxy-6-polyprenyl-1,4-benzoquinol methylase: ubiE1 (H16_A0445).
8) 5-Methoxy-2-methyl-3-(all-trans-polyprenyl)benzene-1,4-diol <=> 3-Demethylubiquinol. 5-Methoxy-2-methyl-3-(all-trans-polyprenyl)benzene-1,4-diol + Prephenate + Acceptor <=> 3-Demethylubiquinol + Phenylpyruvate + CO2 + Reduced acceptor (R13441, EC 1.97.1.15). Catalysed by 2-(all-trans-polyprenyl)phenol 6-hydroxylase (prephenate) UbiU: h16_B2330, PHG257; 2-(all-trans-polyprenyl)phenol 6-hydroxylase (prephenate) UbiV: h16_B2329, PHG256.
9) 3-Demethylubiquinol <=> Ubiquinol. S-Adenosyl-L-methionine + 3-Demethylubiquinol <=> S-Adenosyl-L-homocysteine + Ubiquinol (R12657, EC 2.1.1.64). Catalysed by 2-polyprenyl-6-hydroxyphenyl methylase / 3-demethylubiquinone-9 3-methyltransferase: ubiG.

## Shikimate pathway, phosphoenolpyruvate + erythrose-4P => chorismate (module M00022, complete in this genome)
1) Phosphoenolpyruvate + D-Erythrose 4-phosphate <=> 2-Dehydro-3-deoxy-D-arabino-heptonate 7-phosphate. Phosphoenolpyruvate + D-Erythrose 4-phosphate + H2O <=> 2-Dehydro-3-deoxy-D-arabino-heptonate 7-phosphate + Orthophosphate (R01826, EC 2.5.1.54). Catalysed by 3-deoxy-7-phosphoheptulonate synthase: aroG1 (H16_A1122), aroG2 (H16_B1076).
2) 2-Dehydro-3-deoxy-D-arabino-heptonate 7-phosphate <=> 3-Dehydroquinate. 2-Dehydro-3-deoxy-D-arabino-heptonate 7-phosphate <=> 3-Dehydroquinate + Orthophosphate (R03083, EC 4.2.3.4). Catalysed by 3-dehydroquinate synthase: aroB (H16_A3434).
3) 3-Dehydroquinate <=> 3-Dehydroshikimate. 3-Dehydroquinate <=> 3-Dehydroshikimate + H2O (R03084, EC 4.2.1.10). Catalysed by 3-dehydroquinate dehydratase II: aroQ1 (H16_A3170), aroQ2 (H16_B0465).
4) 3-Dehydroshikimate <=> Shikimate. Shikimate + NADP+ <=> 3-Dehydroshikimate + NADPH + H+ (R02413, EC 1.1.1.25). Catalysed by shikimate dehydrogenase: aroE (H16_A3161).
5) Shikimate <=> Shikimate 3-phosphate. ATP + Shikimate <=> ADP + Shikimate 3-phosphate (R02412, EC 2.7.1.71). Catalysed by shikimate kinase: aroL (H16_A3435).
6) Shikimate 3-phosphate <=> 5-O-(1-Carboxyvinyl)-3-phosphoshikimate. Phosphoenolpyruvate + Shikimate 3-phosphate <=> Orthophosphate + 5-O-(1-Carboxyvinyl)-3-phosphoshikimate (R03460, EC 2.5.1.19). Catalysed by 3-phosphoshikimate 1-carboxyvinyltransferase: aroA (H16_A0795).
7) 5-O-(1-Carboxyvinyl)-3-phosphoshikimate <=> Chorismate. 5-O-(1-Carboxyvinyl)-3-phosphoshikimate <=> Chorismate + Orthophosphate (R01714, EC 4.2.3.5). Catalysed by chorismate synthase: aroC (H16_A1317).

## Tryptophan biosynthesis, chorismate => tryptophan (module M00023, complete in this genome)
1) Chorismate <=> Anthranilate. Chorismate + Ammonia <=> Anthranilate + Pyruvate + H2O (R00985, EC 4.1.3.27). Catalysed by anthranilate synthase component I: trpE (H16_A3319); anthranilate synthase component II: trpG (H16_A3320). Alternatively: Chorismate + L-Glutamine <=> Anthranilate + Pyruvate + L-Glutamate (R00986, EC 4.1.3.27). Catalysed by anthranilate synthase component I: trpE; anthranilate synthase component II: trpG.
2) Anthranilate <=> N-(5-Phospho-D-ribosyl)anthranilate. N-(5-Phospho-D-ribosyl)anthranilate + Diphosphate <=> Anthranilate + 5-Phospho-alpha-D-ribose 1-diphosphate (R01073, EC 2.4.2.18). Catalysed by anthranilate phosphoribosyltransferase: trpD2 (H16_A0356), trpD1 (H16_A3321).
3) N-(5-Phospho-D-ribosyl)anthranilate <=> 1-(2-Carboxyphenylamino)-1-deoxy-D-ribulose 5-phosphate (R03509, EC 5.3.1.24). Catalysed by phosphoribosylanthranilate isomerase: trpF (H16_A2615).
4) 1-(2-Carboxyphenylamino)-1-deoxy-D-ribulose 5-phosphate <=> Indoleglycerol phosphate. 1-(2-Carboxyphenylamino)-1-deoxy-D-ribulose 5-phosphate <=> Indoleglycerol phosphate + CO2 + H2O (R03508, EC 4.1.1.48). Catalysed by indole-3-glycerol phosphate synthase: trpC (H16_A3322).
5) Indoleglycerol phosphate <=> L-Tryptophan. L-Serine + Indoleglycerol phosphate <=> L-Tryptophan + D-Glyceraldehyde 3-phosphate + H2O (R02722, EC 4.2.1.20). Catalysed by tryptophan synthase alpha chain: trpA (H16_A2612); tryptophan synthase beta chain: trpB (H16_A2614).

## Glyoxylate cycle (module M00012, complete in this genome)
1) Acetyl-CoA + Oxaloacetate <=> Citrate. Citrate + CoA <=> Acetyl-CoA + H2O + Oxaloacetate (R00351, EC 2.3.3.1, 2.3.3.5). Catalysed by citrate synthase: h16_A1229 (H16_A1229), cisY (H16_A2627), h16_B0357 (H16_B0357), h16_B0414 (H16_B0414), h16_B2211 (H16_B2211); 2-methylcitrate synthase: prpC1 (H16_A1906), prpC2 (H16_A2636).
2) Citrate <=> cis-Aconitate. Citrate <=> cis-Aconitate + H2O (R01325, EC 4.2.1.3). Catalysed by aconitate hydratase: acnA (H16_A2638); aconitate hydratase 2 / 2-methylisocitrate dehydratase: acnB (H16_B0568).
3) cis-Aconitate <=> Isocitrate. Isocitrate <=> cis-Aconitate + H2O (R01900, EC 4.2.1.3). Catalysed by aconitate hydratase: acnA; aconitate hydratase 2 / 2-methylisocitrate dehydratase: acnB.
4) Isocitrate <=> Glyoxylate. Isocitrate <=> Succinate + Glyoxylate (R00479, EC 4.1.3.1). Catalysed by isocitrate/methylisocitrate lyase: iclA (H16_A2211), iclB (H16_A2227).
5) Acetyl-CoA + Glyoxylate <=> (S)-Malate. (S)-Malate + CoA <=> Acetyl-CoA + H2O + Glyoxylate (R00472, EC 2.3.3.9). Catalysed by malate synthase: aceB (H16_A2217).
6) (S)-Malate <=> Oxaloacetate. (S)-Malate + NAD+ <=> Oxaloacetate + NADH + H+ (R00342, EC 1.1.1.37). Catalysed by malate dehydrogenase: mdh1 (H16_A2634).

## Threonine biosynthesis, aspartate => homoserine => threonine (module M00018, complete in this genome)
1) L-Aspartate <=> 4-Phospho-L-aspartate. ATP + L-Aspartate <=> ADP + 4-Phospho-L-aspartate (R00480, EC 2.7.2.4). Catalysed by aspartate kinase: lysC (H16_A1225).
2) 4-Phospho-L-aspartate <=> L-Aspartate 4-semialdehyde. L-Aspartate 4-semialdehyde + Orthophosphate + NADP+ <=> 4-Phospho-L-aspartate + NADPH + H+ (R02291, EC 1.2.1.11). Catalysed by aspartate-semialdehyde dehydrogenase: asd (H16_A2618).
3) L-Aspartate 4-semialdehyde <=> L-Homoserine. L-Homoserine + NAD+ <=> L-Aspartate 4-semialdehyde + NADH + H+ (R01773, EC 1.1.1.3). Catalysed by homoserine dehydrogenase: thrA (H16_A2266). Alternatively: L-Homoserine + NADP+ <=> L-Aspartate 4-semialdehyde + NADPH + H+ (R01775, EC 1.1.1.3). Catalysed by homoserine dehydrogenase: thrA.
4) L-Homoserine <=> O-Phospho-L-homoserine. ATP + L-Homoserine <=> ADP + O-Phospho-L-homoserine (R01771, EC 2.7.1.39). Catalysed by homoserine kinase type II: thrB (H16_A2744).
5) O-Phospho-L-homoserine <=> L-Threonine. O-Phospho-L-homoserine + H2O <=> L-Threonine + Orthophosphate (R01466, EC 4.2.3.1). Catalysed by threonine synthase: thrC (H16_A2265), h16_B0301 (H16_B0301).

## Ornithine-ammonia cycle (module M00978, complete in this genome)
1) Ammonia <=> L-Glutamine. ATP + L-Glutamate + Ammonia <=> ADP + Orthophosphate + L-Glutamine (R00253, EC 6.3.1.2). Catalysed by glutamine synthetase: glnA2 (H16_B0618), glnA3 (H16_B2191).
2) L-Glutamine <=> Carbamoyl phosphate. 2 ATP + L-Glutamine + HCO3- + H2O <=> 2 ADP + Orthophosphate + L-Glutamate + Carbamoyl phosphate (R00575, EC 6.3.5.5). Catalysed by carbamoyl-phosphate synthase large subunit: carB1 (H16_A2106), carB2 (H16_A2452); carbamoyl-phosphate synthase small subunit: carA (H16_A2454).
3) Carbamoyl phosphate <=> L-Citrulline. Carbamoyl phosphate + L-Ornithine <=> Orthophosphate + L-Citrulline (R01398, EC 2.1.3.3). Catalysed by ornithine carbamoyltransferase: argF (H16_A3063).
4) L-Citrulline <=> N-(L-Arginino)succinate. ATP + L-Citrulline + L-Aspartate <=> AMP + Diphosphate + N-(L-Arginino)succinate (R01954, EC 6.3.4.5). Catalysed by argininosuccinate synthase: argG (H16_B2531).
5) N-(L-Arginino)succinate <=> L-Arginine. N-(L-Arginino)succinate <=> Fumarate + L-Arginine (R01086, EC 4.3.2.1). Catalysed by argininosuccinate lyase: argH (H16_A2925).
6) L-Arginine <=> CO2 + Ammonia. L-Arginine + 2 H2O <=> L-Ornithine + CO2 + 2 Ammonia (R13308, EC 3.5.3.27). Catalysed by arginine dihydrolase: h16_A0688 (H16_A0688).

## Pantothenate biosynthesis, valine/L-aspartate => pantothenate (module M00119, complete in this genome)
1) L-Valine <=> 3-Methyl-2-oxobutanoic acid. Reaction R01214 (h16_A0561), as in step 5 of module M00019.
2) 3-Methyl-2-oxobutanoic acid <=> 2-Dehydropantoate. 5,10-Methylenetetrahydrofolate + 3-Methyl-2-oxobutanoic acid + H2O <=> Tetrahydrofolate + 2-Dehydropantoate (R01226, EC 2.1.2.11). Catalysed by 3-methyl-2-oxobutanoate hydroxymethyltransferase: panB (H16_A3084).
3) 2-Dehydropantoate <=> (R)-Pantoate. (R)-Pantoate + NADP+ <=> 2-Dehydropantoate + NADPH + H+ (R02472, EC 1.1.1.169). Catalysed by 2-dehydropantoate 2-reductase: apbA1 (H16_A1715), apbA2 (H16_B1719), apbA3 (H16_B1769).
4) New starting compound: L-Aspartate <=> beta-Alanine. L-Aspartate <=> beta-Alanine + CO2 (R00489, EC 4.1.1.11). Catalysed by aspartate 1-decarboxylase: panD (H16_A3129).
5) (R)-Pantoate + beta-Alanine <=> Pantothenate. ATP + (R)-Pantoate + beta-Alanine <=> AMP + Diphosphate + Pantothenate (R02473, EC 6.3.2.1). Catalysed by pantoate--beta-alanine ligase: h16_A2959 (H16_A2959).

## Leucine biosynthesis, 2-oxoisovalerate => 2-oxoisocaproate (module M00432, complete in this genome)
1) 3-Methyl-2-oxobutanoic acid + Acetyl-CoA <=> alpha-Isopropylmalate. alpha-Isopropylmalate + CoA <=> Acetyl-CoA + 3-Methyl-2-oxobutanoic acid + H2O (R01213, EC 2.3.3.13). Catalysed by 2-isopropylmalate synthase: leuA1 (H16_A1041), leuA2 (H16_B0081).
2) alpha-Isopropylmalate <=> (2R,3S)-3-Isopropylmalate. alpha-Isopropylmalate <=> 2-Isopropylmaleate + H2O (R03968, EC 4.2.1.33). Catalysed by 3-isopropylmalate/(R)-2-methylmalate dehydratase large subunit: leuC1 (H16_A1236), leuC2 (H16_A1549), leuC3 (H16_A2621), leuC4 (H16_B0052), leuC5 (H16_B2275); 3-isopropylmalate/(R)-2-methylmalate dehydratase small subunit: leuD1 (H16_A1237), leuD2 (H16_A1550), leuD3 (H16_A2620), leuD4 (H16_B0051), leuD5 (H16_B2276). Then: (2R,3S)-3-Isopropylmalate <=> 2-Isopropylmaleate + H2O (R04001, EC 4.2.1.33). Catalysed by 3-isopropylmalate/(R)-2-methylmalate dehydratase large subunit: leuC1, leuC2, leuC3, leuC4, leuC5; 3-isopropylmalate/(R)-2-methylmalate dehydratase small subunit: leuD1, leuD2, leuD3, leuD4, leuD5.
3) (2R,3S)-3-Isopropylmalate => 4-Methyl-2-oxopentanoate. (2R,3S)-3-Isopropylmalate + NAD+ <=> (2S)-2-Isopropyl-3-oxosuccinate + NADH + H+ (R04426, EC 1.1.1.85). Catalysed by 3-isopropylmalate dehydrogenase: leuB3 (H16_A2619). Then: 4-Methyl-2-oxopentanoate + CO2 <=> (2S)-2-Isopropyl-3-oxosuccinate (R01652). Non-enzymatic.

## dTDP-L-Rha biosynthesis, Glc-1P => dTDP-L-Rha (module M00793, complete in this genome)
1) D-Glucose 1-phosphate <=> dTDP-glucose. dTTP + D-Glucose 1-phosphate <=> Diphosphate + dTDP-glucose (R02328, EC 2.7.7.24). Catalysed by glucose-1-phosphate thymidylyltransferase: rfbA (H16_A1864), h16_A2907 (H16_A2907).
2) dTDP-glucose <=> dTDP-4-oxo-6-deoxy-D-glucose. dTDP-glucose <=> dTDP-4-oxo-6-deoxy-D-glucose + H2O (R06513, EC 4.2.1.46). Catalysed by dTDP-glucose 4,6-dehydratase: rfbB2 (H16_A1851), h16_A2909 (H16_A2909).
3) dTDP-4-oxo-6-deoxy-D-glucose <=> dTDP-4-dehydro-beta-L-rhamnose (R06514, EC 5.1.3.13). Catalysed by dTDP-4-dehydrorhamnose 3,5-epimerase: rfbC (H16_A1848), h16_A2906 (H16_A2906).
4) dTDP-4-dehydro-beta-L-rhamnose <=> dTDP-L-rhamnose. dTDP-L-rhamnose + NADP+ <=> dTDP-4-dehydro-beta-L-rhamnose + NADPH + H+ (R02777, EC 1.1.1.133). Catalysed by dTDP-4-dehydrorhamnose reductase: rfbD (H16_A1850), h16_A2908 (H16_A2908).

## Phenylalanine biosynthesis, chorismate => phenylpyruvate => phenylalanine (module M00024, complete in this genome)
1) Chorismate <=> Prephenate (R01715, EC 5.4.99.5). Catalysed by chorismate mutase / prephenate dehydratase: pheA (H16_A0792).
2) Prephenate <=> Phenylpyruvate. Prephenate <=> Phenylpyruvate + H2O + CO2 (R01373, EC 4.2.1.51). Catalysed by chorismate mutase / prephenate dehydratase: pheA.
3) Phenylpyruvate <=> L-Phenylalanine. L-Phenylalanine + 2-Oxoglutarate <=> Phenylpyruvate + L-Glutamate (R00694, EC 2.6.1.57, 2.6.1.9). Catalysed by histidinol-phosphate aminotransferase: hisC1, hisC2; aromatic-amino-acid transaminase: tyrB1 (H16_A1151), h16_A1494 (H16_A1494), tyrB2 (H16_B1081).

## Cysteine biosynthesis, serine => cysteine (module M00021, complete in this genome)
1) L-Serine <=> O-Acetyl-L-serine. L-Serine + Acetyl-CoA <=> O-Acetyl-L-serine + CoA (R00586, EC 2.3.1.30). Catalysed by serine O-acetyltransferase: cysE (H16_A1216).
2) O-Acetyl-L-serine + Hydrogen sulfide <=> L-Cysteine. O-Acetyl-L-serine + Hydrogen sulfide <=> L-Cysteine + Acetate (R00897, EC 2.5.1.47). Catalysed by cysteine synthase: cysK2 (H16_A1903), cysK4 (H16_B2378).

## Photorespiration (module M00532, partly present)
1) D-Ribulose 1,5-bisphosphate <=> 2-Phosphoglycolate + 3-Phospho-D-glycerate. D-Ribulose 1,5-bisphosphate + Oxygen <=> 3-Phospho-D-glycerate + 2-Phosphoglycolate (R03140, EC 4.1.1.39). Catalysed by ribulose-bisphosphate carboxylase large chain: cbbL2 (H16_B1395), cbbLp (PHG427); ribulose-bisphosphate carboxylase small chain: cbbS2 (H16_B1394), cbbSp (PHG426).
2) 2-Phosphoglycolate <=> Glycolate. 2-Phosphoglycolate + H2O <=> Glycolate + Orthophosphate (R01334, EC 3.1.3.18). Catalysed by phosphoglycolate phosphatase: h16_A2577 (H16_A2577), gph (H16_A3318), cbbZ2 (H16_B1387), cbbZp (PHG419).
3) Glycolate + Oxygen <=> Glyoxylate + Hydrogen peroxide (R00475, EC 1.1.3.15). Catalysed by glycolate dehydrogenase FAD-linked subunit: glcD1 (H16_A3094); glycolate dehydrogenase FAD-binding subunit: glcE (H16_A3096); glycolate dehydrogenase iron-sulfur subunit: glcF (H16_A3097).
4) Hydrogen peroxide <=> Oxygen. 2 Hydrogen peroxide <=> Oxygen + 2 H2O (R00009, EC 1.11.1.6). Catalysed by catalase: katE1 (H16_A3109), katE2 (H16_B1428).
5) From the product of step 3: Glyoxylate + L-Glutamate <=> 2-Oxoglutarate + Glycine. Glycine + 2-Oxoglutarate <=> Glyoxylate + L-Glutamate (R00372, EC 2.6.1.44, 2.6.1.-). Catalysed by alanine-glyoxylate transaminase / serine-glyoxylate transaminase / serine-pyruvate transaminase: h16_B1170 (H16_B1170); 2-aminoadipate transaminase: h16_A1647 (H16_A1647), h16_A2662 (H16_A2662).
Alternative to step 5: Glyoxylate => Glycine. L-Alanine + Glyoxylate <=> Pyruvate + Glycine (R00369, EC 2.6.1.44, 2.6.1.-). Catalysed by alanine-glyoxylate transaminase / serine-glyoxylate transaminase / serine-pyruvate transaminase: h16_B1170; 2-aminoadipate transaminase: h16_A1647, h16_A2662.
6) Glycine <=> L-Serine. 5,10-Methylenetetrahydrofolate + Glycine + H2O <=> Tetrahydrofolate + L-Serine (R00945, EC 2.1.2.1). Catalysed by glycine hydroxymethyltransferase: glyA (H16_A2834).
7) L-Serine + Glyoxylate <=> Hydroxypyruvate + Glycine (R00588, EC 2.6.1.45). Catalysed by alanine-glyoxylate transaminase / serine-glyoxylate transaminase / serine-pyruvate transaminase: h16_B1170.
8) Hydroxypyruvate <=> D-Glycerate. D-Glycerate + NAD+ <=> Hydroxypyruvate + NADH + H+ (R01388, EC 1.1.1.29, 1.1.1.81). Catalysed by glycerate dehydrogenase: hprA (H16_B0611); glyoxylate/hydroxypyruvate/2-ketogluconate reductase: h16_A2586 (H16_A2586); glyoxylate/hydroxypyruvate reductase: h16_A0185 (H16_A0185), serA3 (H16_B0466), serA5 (H16_B0841). Alternatively: D-Glycerate + NADP+ <=> Hydroxypyruvate + NADPH + H+ (R01392, EC 1.1.1.79, 1.1.1.81). Catalysed by glyoxylate/hydroxypyruvate/2-ketogluconate reductase: h16_A2586; glyoxylate/hydroxypyruvate reductase: h16_A0185, serA3, serA5.
9) D-Glycerate <=> 3-Phospho-D-glycerate. Reaction R01514. No gene is listed for this step.
10) From the product of step 7: Glycine <=> Ammonia. Glycine + Tetrahydrofolate + NAD+ <=> 5,10-Methylenetetrahydrofolate + Ammonia + CO2 + NADH + H+ (R01221, EC 1.4.1.27). Catalysed by glycine cleavage system P protein (glycine dehydrogenase): gcvP (H16_A3621); dihydrolipoyl dehydrogenase: pdhL (H16_A1377), odhL (H16_A2323), h16_B1098 (H16_B1098); glycine cleavage system T protein (aminomethyltransferase): gcvT1 (H16_A3619); glycine cleavage system H protein: gcvH (H16_A3620).

## Riboflavin biosynthesis, plants and bacteria, GTP => riboflavin/FMN/FAD (module M00125, partly present)
1) GTP <=> 2,5-Diamino-6-(5-phospho-D-ribosylamino)pyrimidin-4(3H)-one. GTP + 4 H2O <=> Formate + 2,5-Diamino-6-(5-phospho-D-ribosylamino)pyrimidin-4(3H)-one + 2 Orthophosphate (R00425, EC 3.5.4.25). Catalysed by GTP cyclohydrolase II: ribA (H16_B1576); 3,4-dihydroxy 2-butanone 4-phosphate synthase / GTP cyclohydrolase II: ribBA (H16_A2854), h16_B0632 (H16_B0632).
2) 2,5-Diamino-6-(5-phospho-D-ribosylamino)pyrimidin-4(3H)-one <=> 5-Amino-6-(5'-phosphoribosylamino)uracil. 2,5-Diamino-6-(5-phospho-D-ribosylamino)pyrimidin-4(3H)-one + H2O <=> 5-Amino-6-(5'-phosphoribosylamino)uracil + Ammonia (R03459, EC 3.5.4.26). Catalysed by diaminohydroxyphosphoribosylaminopyrimidine deaminase / 5-amino-6-(5-phosphoribosylamino)uracil reductase: ribD (H16_A2848).
3) 5-Amino-6-(5'-phosphoribosylamino)uracil <=> 5-Amino-6-(5'-phospho-D-ribitylamino)uracil. 5-Amino-6-(5'-phospho-D-ribitylamino)uracil + NADP+ <=> 5-Amino-6-(5'-phosphoribosylamino)uracil + NADPH + H+ (R03458, EC 1.1.1.193). Catalysed by diaminohydroxyphosphoribosylaminopyrimidine deaminase / 5-amino-6-(5-phosphoribosylamino)uracil reductase: ribD.
4) 5-Amino-6-(5'-phospho-D-ribitylamino)uracil <=> 5-Amino-6-(1-D-ribitylamino)uracil. Reaction R07280. No gene is listed for this step.
5) New starting compound: D-Ribulose 5-phosphate <=> L-3,4-Dihydroxybutan-2-one 4-phosphate. D-Ribulose 5-phosphate <=> L-3,4-Dihydroxybutan-2-one 4-phosphate + Formate (R07281, EC 4.1.99.12). Catalysed by 3,4-dihydroxy 2-butanone 4-phosphate synthase: h16_B1223 (H16_B1223); 3,4-dihydroxy 2-butanone 4-phosphate synthase / GTP cyclohydrolase II: ribBA, h16_B0632.
6) 5-Amino-6-(1-D-ribitylamino)uracil + L-3,4-Dihydroxybutan-2-one 4-phosphate <=> 6,7-Dimethyl-8-(D-ribityl)lumazine. 5-Amino-6-(1-D-ribitylamino)uracil + L-3,4-Dihydroxybutan-2-one 4-phosphate <=> 6,7-Dimethyl-8-(D-ribityl)lumazine + 2 H2O + Orthophosphate (R04457, EC 2.5.1.78). Catalysed by 6,7-dimethyl-8-ribityllumazine synthase: ribH (H16_A2855).
7) 6,7-Dimethyl-8-(D-ribityl)lumazine <=> Riboflavin. 2 6,7-Dimethyl-8-(D-ribityl)lumazine <=> Riboflavin + 5-Amino-6-(1-D-ribitylamino)uracil (R00066, EC 2.5.1.9). Catalysed by riboflavin synthase: ribC (H16_A2849).
8) Riboflavin <=> FMN. ATP + Riboflavin <=> ADP + FMN (R00549, EC 2.7.1.26). Catalysed by riboflavin kinase / FMN adenylyltransferase: h16_A3045 (H16_A3045).
9) FMN <=> FAD. ATP + FMN <=> Diphosphate + FAD (R00161, EC 2.7.7.2). Catalysed by riboflavin kinase / FMN adenylyltransferase: h16_A3045.

## Ubiquinone biosynthesis, prokaryotes, chorismate (+ polyprenyl-PP) => ubiquinol (module M00117, partly present)
1) Chorismate <=> 4-Hydroxybenzoate. Reaction R01302 (h16_A3165), as in step 1 of module M00989.
2) 4-Hydroxybenzoate + all-trans-Polyprenyl diphosphate <=> 4-Hydroxy-3-polyprenylbenzoate. Reaction R05000 (h16_A3107), as in step 2 of module M00989.
3) 4-Hydroxy-3-polyprenylbenzoate <=> 2-Polyprenylphenol. Reaction R04985 (ubiD, ubiX1), as in step 3 of module M00989.
4) 2-Polyprenylphenol <=> 2-Polyprenyl-6-hydroxyphenol. Reaction R08768. No gene is listed for this step.
5) 2-Polyprenyl-6-hydroxyphenol <=> 2-Polyprenyl-6-methoxyphenol. Reaction R08769 (ubiG), as in step 5 of module M00989.
6) 2-Polyprenyl-6-methoxyphenol <=> 2-Methoxy-6-all-trans-polyprenyl-1,4-benzoquinol. 2-Polyprenyl-6-methoxyphenol + Oxygen <=> 2-Methoxy-6-all-trans-polyprenyl-1,4-benzoquinol + H2O (R12658, EC 1.14.13.-). Catalysed by 2-octaprenyl-6-methoxyphenol hydroxylase: ubiH (H16_A0504).
